AGORA2 Staphylococcus aureus M0822: Unassigned
Organism: Staphylococcus aureus M0822
5 reactions and 4 genes.

1. Propanoate:CoA ligase (AMP-forming) irreversible
   ATP + H+ + Propionate -> Propinol adenylate + Diphosphate  (cytosol)
   Genes: B463_RS12050

2. Propinol Adenylate:Coa Ligase (AMP-Forming) Ec:6.2.1.17 Ec:6.2.1.1
   Propinol adenylate + CoA <-> AMP + H+ + Propanoyl-CoA  (cytosol)
   Genes: B463_RS12050

3. ATP:(R)-Glycerate 3-Phosphotransferase Ec:2.7.1.31
   ATP + D-glycerate -> 3-Phospho-D-glycerate + ADP + H+  (cytosol)
   Genes: B463_RS15970 or B463_RS07410

4. Isocitrate:NADP+ Oxidoreductase (Decarboxylating) Ec:1.1.1.42
   Isocitrate + NADP+ <-> oxalatosuccinate(3-) + H+ + NADPH  (cytosol)
   Genes: B463_RS11860

5. Oxalosuccinate:NADP+ Oxidoreductase (Decarboxylating) Ec:1.1.1.42
   oxalatosuccinate(3-) + H+ -> 2-Oxoglutarate + CO2  (cytosol)
   Genes: B463_RS11860